Model Exported from COBRA Toolbox (emilpaulitz/PCM): MetaCyc:starch biosynthesis
Organism: an organism or community that the file does not name
4 reactions and 11 genes.

reaction | equation | compartment | EC | gene rule | PMID
alpha-D-Glucose 6-phosphate ketol-isomerase | alpha-D-Glucose 6-phosphate <-> D-Fructose 6-phosphate | chloroplast | 5.3.1.9 | EZV62_021865 | -
Phosphoglucomutase | beta-D-glucose 6-phosphate <-> Glucose 1-phosphate | chloroplast | 5.4.2.2 | EZV62_005753 or lcl_VAHF01000002.1_prot_TXG70818.1_2675 or lcl_VAHF01000008.1_prot_TXG57170.1_1440 or lcl_VAHF01000010.1_prot_TXG53162.1_1345 | -
alpha-D-glucose 1,6-phosphomutase | 2 H+, proton + Glucose 1-phosphate <-> D-Glucose 6-phosphate | chloroplast | 5.4.2.2 | EZV62_005753 or lcl_VAHF01000002.1_prot_TXG70818.1_2675 | -
G1P adenylyltransferase | Adenosine 5-triphosphate + H+, proton + Glucose 1-phosphate -> Diphosphate, Pyrophosphate + ADP-Glucose | chloroplast | 2.7.7.27 | (At1g05610 and At1g27680) or (At1g05610 and At2g21590) or (At1g05610 and At4g39210) or (At1g05610 and At5g19220) or (At1g27680 and lcl_VAHF01000009.1_prot_TXG55601.1_2088) or (At2g21590 and lcl_VAHF01000009.1_prot_TXG55601.1_2088) or (At4g39210 and lcl_VAHF01000009.1_prot_TXG55601.1_2088) or (At5g19220 and lcl_VAHF01000009.1_prot_TXG55601.1_2088) | -

Genes: EZV62_021865, EZV62_005753, lcl_VAHF01000002.1_prot_TXG70818.1_2675, lcl_VAHF01000008.1_prot_TXG57170.1_1440, lcl_VAHF01000010.1_prot_TXG53162.1_1345, At1g05610, At1g27680, At2g21590, At4g39210, At5g19220, lcl_VAHF01000009.1_prot_TXG55601.1_2088